blankName (saracardoso/Metabolic_Models): Alanine, aspartate and glutamate metabolism
Organism: Homo sapiens
37 reactions and 37 genes.

1. MAR03822, EC 1.5.1.12
   1-pyrroline-5-carboxylate + 2 H2O + NAD+ → glutamate + H+ + NADH  (mitochondria)
   Genes: ALDH4A1 Closed in the default model.

2. MAR03827, EC 2.6.1.1
   AKG + aspartate ⇌ glutamate + OAA  (mitochondria)
   Genes: GOT2
   Evidence: PMID 3207426, 7499788, 7719646

3. MAR04693, EC 2.6.1.19
   4-aminobutyrate + AKG ⇌ glutamate + succinate semialdehyde  (mitochondria)
   Genes: ABAT

4. MAR04287, EC 1.2.1.16
   H2O + NADP+ + succinate semialdehyde → 2 H+ + NADPH + succinate  (mitochondria)
   Genes: LDHA
   Evidence: PMID 4066712, 7814412

5. MAR04285, EC 1.2.1.24, 1.2.1.16
   H2O + NAD+ + succinate semialdehyde → 2 H+ + NADH + succinate  (mitochondria)
   Genes: ALDH5A1 or KIAA0319
   Evidence: PMID 3190233, 656447, 7616245, 7814412 Closed in the default model.

6. Formation of 4-Hydroxy-Butyrate (MAR11565), EC 2.3.1.9
   H+ + NADH + succinate semialdehyde → NAD+ + 4-Hydroxy-Butyrate  (mitochondria)
   Evidence: PMID 9553943, 3126356

7. MAR03862, EC 3.4.19.5
   asparagine + H2O → aspartate + H+ + NH3  (mitochondria)
   Genes: ASRGL1 or ASPG Closed in the default model.

8. MAR08626
   acetyl-CoA + aspartate → CoA + H+ + N-acetyl-L-aspartate  (mitochondria)
   Genes: ASPNAT

9. MAR03870, EC 1.8.1.7
   GSSG + H+ + NADPH → 2 GSH + NADP+  (mitochondria)
   Genes: GSR
   Evidence: PMID 10708558, 10781871, 1154381, 12821209, 237922, 3003504, 31912, 4380255, 6170346, 8981046, 9621574

10. MAR03873, EC 6.3.4.16
   2 ATP + CO2 + H2O + NH3 → 2 ADP + carbamoyl-phosphate + 2 H+ + Pi  (mitochondria)
   Genes: CPS1
   Evidence: PMID 15897806, 175068, 2893372, 3886433, 4347313, 7248316 Closed in the default model.

11. MAR08654, EC 6.3.4.16
   2 ATP + HCO3- + NH3 → 2 ADP + carbamoyl-phosphate + H+ + Pi  (mitochondria)
   Genes: CPS1 Closed in the default model.

12. MAR03892, EC 3.5.1.2, 3.5.1.38
   glutamine + H2O → glutamate + H+ + NH3  (mitochondria)
   Genes: GLS
   Evidence: PMID 11015561, 11130979, 17267261, 6704422

13. MAR04118, EC 1.8.1.7
   GSSG + H+ + NADPH → 2 GSH + NADP+  (cytosol)
   Genes: GSR
   Evidence: PMID 10708558, 10781871, 1154381, 12821209, 237922, 3003504, 31912, 4380255, 6170346, 8981046, 9621574

14. MAR06969, EC 3.5.1.15
   H2O + N-acetyl-L-asparagine ⇌ acetate + asparagine  (cytosol)
   Genes: ASPA or ACY3
   Evidence: PMID 10837925, 8252036

15. MAR04172, EC 3.5.1.1, 3.5.1.38
   asparagine + H2O → aspartate + H+ + NH3  (cytosol)
   Genes: ASRGL1 or ASPG
   Evidence: PMID 4311065, 4894450 Closed in the default model.

16. MAR03811, EC 6.3.4.5
   aspartate + ATP + citrulline → AMP + argininosuccinate + H+ + PPi  (cytosol)
   Genes: ASS1
   Evidence: PMID 12055339, 518841, 6194510, 650761, 652976, 7776957 Closed in the default model.

17. MAR03813, EC 4.3.2.1
   arginine + fumarate ⇌ argininosuccinate  (cytosol)
   Genes: ASL or CRCP
   Evidence: PMID 11092456, 12055339

18. MAR03829, EC 2.6.1.1
   AKG + aspartate ⇌ glutamate + OAA  (cytosol)
   Genes: GOT1 or GOT1L1
   Evidence: PMID 3207426, 7499788, 7719646

19. MAR03890, EC 6.3.1.2
   ATP + glutamate + NH3 → ADP + glutamine + Pi  (cytosol)
   Genes: GLUL or LGSN
   Evidence: PMID 11080211, 1356223, 14583610, 16213501, 7595668, 8838581, 9053810

20. MAR09802, EC 3.5.1.2, 3.5.1.38
   glutamine + H2O → glutamate + H+ + NH3  (cytosol)
   Genes: GLS2
   Evidence: PMID 11015561, 11130979, 17267261, 6704422 Closed in the default model.

21. MAR04690, EC 4.1.1.15
   glutamate + H+ → 4-aminobutyrate + CO2  (cytosol)
   Genes: GAD1 or GAD2 Closed in the default model.

22. MAR06970, EC 2.6.1.2
   (S)-2-aminobutanoate + AKG ⇌ 2-oxobutyrate + glutamate  (cytosol)
   Genes: GPT
   Evidence: PMID 6820415

23. MAR03903, EC 6.3.5.4
   aspartate + ATP + glutamine + H2O → AMP + asparagine + glutamate + H+ + PPi  (cytosol)
   Genes: ASNS
   Evidence: PMID 4216348

24. MAR04196, EC 2.6.1.15, 2.6.1.63
   glutamine + pyruvate → 2-oxoglutaramate + alanine  (cytosol)
   Genes: KYAT1
   Evidence: PMID 12850267, 1296212, 3003500, 4762917, 4797019, 4822504, 5059882 Closed in the default model.

25. MAR04114, EC 3.5.1.3
   2-oxoglutaramate + H2O → AKG + H+ + NH3  (cytosol)
   Genes: NIT2
   Evidence: PMID 3003502, 319948, 4436326, 5114531, 894284 Closed in the default model.

26. MAR03899, EC 2.6.1.2
   AKG + alanine → glutamate + pyruvate  (cytosol)
   Genes: GPT
   Evidence: PMID 15663181, 2088925, 454616 Closed in the default model.

27. MAR07642
   D-alanine ⇌ alanine  (cytosol)
   Genes: PLPBP

28. MAR03831, EC 4.3.1.1
   aspartate → fumarate + H+ + NH3  (cytosol)
   Genes: FH

29. MAR07641, EC 1.4.3.1
   D-aspartate + H2O + O2 → H+ + H2O2 + NH3 + OAA  (peroxisome)
   Genes: DDO

30. MAR08628, EC 3.5.1.15
   H2O + N-acetyl-L-aspartate → acetate + aspartate  (cytosol)
   Genes: ASPA or ACY3

31. MAR03802, EC 1.4.1.3
   AKG + 2 H+ + NADH + NH3 → glutamate + H2O + NAD+  (mitochondria)
   Genes: GLUD1 or GLUD2
   Evidence: PMID 11254391, 3377777 Closed in the default model.

32. MAR03804, EC 1.4.1.3
   AKG + 2 H+ + NADPH + NH3 → glutamate + H2O + NADP+  (mitochondria)
   Genes: GLUD1 or GLUD2
   Evidence: PMID 11254391, 3377777 Closed in the default model.

33. MAR03865, EC 2.6.1.1, 2.6.1.7
   3-sulfinoalanine + AKG + H+ → 3-sulfinylpyruvic acid + glutamate  (mitochondria)
   Genes: GOT2

34. MAR04109, EC 2.6.1.2
   AKG + alanine → glutamate + pyruvate  (mitochondria)
   Genes: GPT2
   Evidence: PMID 15663181, 2088925, 454616 Closed in the default model.

35. MAR04197, EC 2.6.1.15, 2.6.1.63
   glutamine + pyruvate → 2-oxoglutaramate + alanine  (mitochondria)
   Genes: AADAT or KYAT3
   Evidence: PMID 12850267, 1296212, 3003500, 4762917, 4797019, 4822504, 5059882 Closed in the default model.

36. MAR04115, EC 3.5.1.3
   2-oxoglutaramate + H2O → AKG + H+ + NH3  (mitochondria)
   Genes: NIT2
   Evidence: PMID 3003502, 319948, 4436326, 5114531, 894284 Closed in the default model.

37. MAR06780, EC 2.6.1.5, 2.6.1.57, 2.6.1.1
   AKG + tyrosine → 4-hydroxyphenylpyruvate + glutamate  (mitochondria)
   Genes: GOT2 or TAT

Genes: GLUD1, GLUD2, ASS1, ASL, CRCP, ALDH4A1, GOT2, GOT1, GOT1L1, FH, ASRGL1, ASPG, GSR, CPS1, GLUL, LGSN, GLS, GLS2, GPT, ASNS, GPT2, NIT2, KYAT1, AADAT, KYAT3, LDHA, GAD1, GAD2, ABAT, TAT, ASPA, ACY3, DDO, PLPBP, ASPNAT, ALDH5A1, KIAA0319